Nucleotide salvage pathway in Salmonella enterica subsp enterica serovar Agona str 17 H 06
Subsystem of AGORA2 Salmonella enterica subsp enterica serovar Agona str 17 H 06, a genome-scale metabolic model of Salmonella enterica subsp enterica serovar Agona str 17 H 06, version 2.01. It holds 4 reactions and 6 genes.

- Adenine + 5-Phospho-alpha-D-ribose 1-diphosphate => AMP + Diphosphate in the cytosol. Adenine Phosphoribosyltransferase (EC 2.4.2.7, 2.4.2.8), encoded by SA17_RS18030 or WP_000127350.1.
- Guanine + 5-Phospho-alpha-D-ribose 1-diphosphate => GMP + Diphosphate in the cytosol. Guanine Phosphoribosyltransferase (EC 2.4.2.22, 2.4.2.7, 2.4.2.8), encoded by SA17_RS26250 or SA17_RS23680.
- Hypoxanthine + 5-Phospho-alpha-D-ribose 1-diphosphate => IMP + Diphosphate in the cytosol. Hypoxanthine Phosphoribosyltransferase (Hypoxanthine) (EC 2.4.2.8), encoded by SA17_RS26250.
- 5-Phospho-alpha-D-ribose 1-diphosphate + uracil => Diphosphate + UMP in the cytosol. uracil phosphoribosyltransferase (EC 2.4.2.9), encoded by (WP_000706208.1 or SA17_RS12955) and unknown gene.